KBase model GCF_000767465.1: Benzoate degradation
Organism: Novosphingobium pentaromativorans US6-1
5 reactions and 9 genes.
The model file names no subsystems; reactions are grouped by the subsystem or pathway that their identifiers have in BiGG, VMH, KEGG or MetaCyc, so a group may be only a fragment of its pathway.

reaction | equation | compartment | EC | gene rule | PMID
(S)-3-Hydroxybutanoyl-CoA:NADP+ oxidoreductase | NADP + (S)-3-Hydroxybutyryl-CoA ⇌ NADPH + H+ + Acetoacetyl-CoA | cytosol | 1.1.1.157 | JI59_RS19210 and JI59_RS10670 | -
(1R,6S)-1,6-dihydroxycyclohexa-2,4-diene-1-carboxylate:NAD+ oxidoreductase (decarboxylating) | NAD + cis-1,2-dihydroxybenzoate → NADH + CO2 + Catechol | cytosol | 1.3.1.25 | JI59_RS23780 | -
4-Carboxymuconolactone carboxy-lyase | H+ + 4-Carboxymuconolactone → CO2 + 3-oxoadipate-enol-lactone | cytosol | 4.1.1.44 | JI59_RS09320 | -
4-Carboxymethylbut-3-en-4-olide enol-lactonohydrolase | H2O + 3-oxoadipate-enol-lactone → H+ + 3-Oxoadipate | cytosol | 3.1.1.24 | JI59_RS08850 and JI59_RS11705 and JI59_RS17265 and JI59_RS19535 | -
4-oxalocrotonate tautomerase | 2-Hydroxymuconate → 4-Oxalocrotonate | cytosol | 5.3.2.-, 5.3.2.6 | JI59_RS23745 | -

Genes: JI59_RS19210, JI59_RS10670, JI59_RS23780, JI59_RS09320, JI59_RS08850, JI59_RS11705, JI59_RS17265, JI59_RS19535, JI59_RS23745